A KEGG organism pathway
Organism: Dolichospermum sp. UKL201 (Prokaryotes > Bacteria > Cyanobacteriota > Dolichospermum)
Genes are placed on KEGG's reference pathway by orthology. The organism may not use every step.
Only part of this genome's gene assignments is listed here.

[Reactions]
- Selenate => Adenylyl selenate. ATP + Selenate <=> Diphosphate + Adenylyl selenate (R04929, EC 2.7.7.4). Catalysed by sulfate adenylyltransferase: sat (HEP80_22705).
- Selenohomocysteine => L-Selenomethionine. Selenohomocysteine + 5-Methyltetrahydropteroyltri-L-glutamate <=> L-Selenomethionine + Tetrahydropteroyltri-L-glutamate (R09365, EC 2.1.1.13). Catalysed by 5-methyltetrahydrofolate--homocysteine methyltransferase: metH (HEP80_12130).

This pathway is Selenocompound metabolism - Dolichospermum sp. UKL201.
KEGG pathway doz00450
Class: Metabolism > Metabolism of other amino acids
